Cardiolipin Biosynthesis CL(8:0/11:0/a-13:0/24:0) (SMP0670809)

Organism: Rattus norvegicus
Category: Metabolite Pathway / Metabolic
Propagated by homology from SMP0228555

Description:
Cardiolipin (CL) is an important component of the inner mitochondrial membrane where it constitutes about 20% of the total lipid composition. It is essential for the optimal function of numerous enzymes that are involved in mitochondrial energy metabolism (Wikipedia). Cardiolipin biosynthesis occurs mainly in the mitochondria, but there also exists an alternative synthesis route for CDP-diacylglycerol that takes place in the endoplasmic reticulum. This second route may supplement this pathway. All membrane-localized enzymes are coloured dark green in the image. First, dihydroxyacetone phosphate (or glycerone phosphate) from glycolysis is used by the cytosolic enzyme glycerol-3-phosphate dehydrogenase [NAD(+)] to synthesize sn-glycerol 3-phosphate. Second, the mitochondrial outer membrane enzyme glycerol-3-phosphate acyltransferase esterifies an acyl-group to the sn-1 position of sn-glycerol 3-phosphate to form 1-acyl-sn-glycerol 3-phosphate (lysophosphatidic acid or LPA). Third, the enzyme 1-acyl-sn-glycerol-3-phosphate acyltransferase converts LPA into phosphatidic acid (PA or 1,2-diacyl-sn-glycerol 3-phosphate) by esterifying an acyl-group to the sn-2 position of the glycerol backbone. PA is then transferred to the inner mitochondrial membrane to continue cardiolipin synthesis. Fourth, magnesium-dependent phosphatidate cytidylyltransferase catalyzes the conversion of PA into CDP-diacylglycerol. Fifth, CDP-diacylglycerol--glycerol-3-phosphate 3-phosphatidyltransferase synthesizes phosphatidylglycerophosphate (PGP). Sixth, phosphatidylglycerophosphatase and protein-tyrosine phosphatase dephosphorylates PGP to form phosphatidylglycerol (PG). Last, cardiolipin synthase catalyzes the synthesis of cardiolipin by transferring a phosphatidyl group from a second CDP-diacylglycerol to PG. It requires a divalent metal cation cofactor.

References:
PMID 15057822, PMID 22673903, PMID 15489334, PMID 15632090